KBase model GCF_000022605.2: genome-scale metabolic model of Blattabacterium sp. (Blattella germanica) str. Bge

The model has 669 reactions, 694 metabolites and 302 genes. Metabolites by compartment: cytosol 671, extracellular space 23.
The model file names no subsystems; reactions are grouped by the subsystem or pathway that their identifiers have in BiGG, VMH, KEGG or MetaCyc, so a group may be only a fragment of its pathway.

Subsystems (reactions, genes):
- Reactions with no subsystem: 168, 109
- Purine metabolism: 34, 21
- Glycerophospholipid metabolism: 32, 4
- Fatty acid biosynthesis: 28, 7
- Pyrimidine metabolism: 27, 19
- Exchange and demand reactions: 24, 0
- Phenylalanine, tyrosine and tryptophan biosynthesis: 19, 15
- Lipopolysaccharide biosynthesis: 18, 1
- Porphyrin and chlorophyll metabolism: 17, 3
- Glycine, serine and threonine metabolism: 16, 14
- Ubiquinone and other terpenoid-quinone biosynthesis: 14, 8
- Transport: 13, 3
- Folate biosynthesis: 12, 6
- Valine, leucine and isoleucine degradation: 12, 3
- Alanine, aspartate and glutamate metabolism: 12, 7
- Glycolysis / Gluconeogenesis: 11, 11
- Citrate cycle (TCA cycle): 11, 9
- Histidine metabolism: 10, 8
- Pantothenate and CoA biosynthesis: 10, 5
- Arginine and proline metabolism: 10, 7
- Lipopolysaccharide Biosynthesis / Recycling: 10, 0
- Vitamin B6 metabolism: 9, 6
- Riboflavin metabolism: 9, 5
- Terpenoid backbone biosynthesis: 9, 4
- Nicotinate and nicotinamide metabolism: 9, 5
- Valine, leucine and isoleucine biosynthesis: 8, 6
- One carbon pool by folate: 7, 4
- Lysine biosynthesis: 7, 4
- Cysteine and methionine metabolism: 5, 5
- Pentose phosphate pathway: 5, 5
- Peptidoglycan biosynthesis: 4, 2
- Oxidative Phosphorylation: 4, 4
- Sulfur metabolism: 4, 3
- Streptomycin biosynthesis: 4, 2
- Amino sugar and nucleotide sugar metabolism: 4, 3
- Thiamine metabolism: 4, 0
- Transport, Inner Membrane: 3, 2
- D-Glutamine and D-glutamate metabolism: 3, 3
- Cofactor and Prosthetic Group Biosynthesis: 3, 1
- Cysteine Metabolism: 2, 3
- Transport, Vacuolar: 2, 1
- Methane metabolism: 2, 2
- Inorganic Ion Transport and Metabolism: 2, 1
- Carbon fixation in photosynthetic organisms: 2, 3
- superpathway of chorismate metabolism: 2, 1
- Citric Acid Cycle: 2, 2
- Fructose and mannose metabolism: 2, 2
- Glutathione metabolism: 2, 1
- adenosylcobalamin biosynthesis II (aerobic): 2, 1
- aerobic respiration I (cytochrome c): 2, 3
- Fatty Acid Degradation: 2, 0
- D-Alanine metabolism: 2, 0
- beta-Alanine metabolism: 2, 0
- Lipid A-core biosynthesis (E. coli K-12): 2, 0
- (aminomethyl)phosphonate degradation: 1, 1
- Purine and Pyrimidine Biosynthesis: 1, 1
- Transport, Outer Membrane Porin: 1, 1
- glycerol degradation I: 1, 1
- superoxide radicals degradation: 1, 1
- Lysine degradation: 1, 0
- rubber biosynthesis: 1, 1
- ATP biosynthesis: 1, 5
- Pyruvate metabolism: 1, 1
- Glycerolipid metabolism: 1, 1
- Carbon fixation pathways in prokaryotes: 1, 2
- superpathway of cytosolic glycolysis (plants), pyruvate dehydrogenase and TCA cycle: 1, 3
- Channel-type facilitator: 1, 2
- Nucleotide Metabolism: 1, 1
- superpathway of histidine, purine, and pyrimidine biosynthesis: 1, 1
- Phenylalanine metabolism: 1, 2
- Synthesis and degradation of ketone bodies: 1, 0
- Alternate Carbon Metabolism: 1, 0
- superpathway of purine nucleotides de novo biosynthesis II: 1, 0
- L-lysine biosynthesis I: 1, 0
- Pyridoxine Metabolism: 1, 0
- Threonine and Lysine Metabolism: 1, 0
- superpathway of (Kdo)2-lipid A biosynthesis: 1, 0
- Valine, leucine, and isoleucine metabolism: 1, 0
- Nitrogen metabolism: 1, 0
- Transport, extracellular: 1, 0
- Teichoic acid biosynthesis: 1, 0
- Glyoxylate and dicarboxylate metabolism: 1, 0
- Fatty acid synthesis: 1, 0
- Toluene degradation: 1, 0

Biomass reaction GramNegativeBiomass auto biomass: 35.5403 H2O + 40.1102 ATP + 0.00309647 NAD + 0.00309647 NADP + 0.00309647 CoA + 0.00309647 FAD + 0.00309647 Pyridoxal phosphate + 0.00309647 S-Adenosyl-L-methionine + 0.219088 L-Glutamate + 0.00309647 Heme + 0.00309647 Mn2+ + 0.50987 Glycine + 0.00309647 Zn2+ + 0.427934 L-Alanine + 0.135407 GTP + 0.285438 L-Lysine + 0.200831 L-Aspartate + 0.00309647 GSH + 0.00309647 Sulfate + 0.246697 L-Arginine + 0.0841036 CTP + 0.219088 L-Glutamine + 0.179456 L-Serine + 0.00309647 TPP + 0.00309647 Cu2+ + 0.127801 L-Methionine + 0.0908319 UTP + 0.00309647 Ca2+ + 0.0472019 L-Tryptophan + 0.154519 L-Phenylalanine + 0.120677 L-Tyrosine + 0.0761465 L-Cysteine + 0.00309647 Tetrahydrofolate + 0.00309647 Cl- + 0.375389 L-Leucine + 0.0233316 dATP + 0.00309647 Putrescine + 0.0792636 L-Histidine + 0.184355 L-Proline + 0.200831 L-Asparagine + 0.00309647 Co2+ + 0.352233 L-Valine + 0.211073 L-Threonine + 0.00309647 Calomide + 0.00309647 10-Formyltetrahydrofolate + 0.00309647 K+ + 0.00309647 Riboflavin + 0.0087173 dGTP + 0.00309647 Mg + 0.00309647 Spermidine + 0.241799 L-Isoleucine + 0.00309647 5-Methyltetrahydrofolate + 0.0087173 dCTP + 0.0233316 TTP + 0.00309647 Siroheme + 0.0250106 Bactoprenyl diphosphate + 0.00309647 Fe2+ + 0.00309647 fe3 + 0.00309647 ACP + 0.00309647 2-Demethylmenaquinone 8 + 0.0250106 core oligosaccharide lipid A + 0.00309647 Menaquinone 8 + 0.010648 phosphatidylethanolamine dioctadecanoyl + 0.010648 Phosphatidylglycerol dioctadecanoyl + 0.00309647 Ubiquinone-8 + 0.0250106 Peptidoglycan polymer (n subunits) + 0.010648 Diisoheptadecanoylphosphatidylethanolamine + 0.010648 Dianteisoheptadecanoylphosphatidylethanolamine + 0.010648 Diisoheptadecanoylphosphatidylglycerol + 0.010648 Dianteisoheptadecanoylphosphatidylglycerol + 0.010648 Stearoylcardiolipin (B. subtilis) + 0.010648 Isoheptadecanoylcardiolipin (B. subtilis) + 0.010648 Anteisoheptadecanoylcardiolipin (B. subtilis) + Protein biosynthesis + DNA replication + RNA transcription => 40 ADP + 39.9969 Phosphate + 0.484616 PPi + 40 H+ + 0.00309647 Dimethylbenzimidazole + 0.00309647 Cobinamide + Biomass + 0.00309647 apo-ACP + 0.0250106 Peptidoglycan polymer (n-1 subunits)